# Metabolic pathways - Microvirga ossetica (part 5 of 9)
KEGG pathway moc01100
Organism: Microvirga ossetica (Prokaryotes > Bacteria > Alphaproteobacteria > Microvirga)
Derived from the reference map by orthology, which does not show that the pathway is active here.

## Ubiquinone biosynthesis, prokaryotes, chorismate (+ polyprenyl-PP) => ubiquinol (module M00117, partly present)
2) 4-Hydroxybenzoate + all-trans-Polyprenyl diphosphate <=> 4-Hydroxy-3-polyprenylbenzoate. all-trans-Polyprenyl diphosphate + 4-Hydroxybenzoate <=> 4-Hydroxy-3-polyprenylbenzoate + Diphosphate (R05000, EC 2.5.1.39). Catalysed by 4-hydroxybenzoate polyprenyltransferase: BB934_06585.
3) 4-Hydroxy-3-polyprenylbenzoate <=> 2-Polyprenylphenol. Reaction R04985. No gene is listed for this step.
4) 2-Polyprenylphenol <=> 2-Polyprenyl-6-hydroxyphenol. Reaction R08768. No gene is listed for this step.
5) 2-Polyprenyl-6-hydroxyphenol <=> 2-Polyprenyl-6-methoxyphenol. 2-Polyprenyl-6-hydroxyphenol + S-Adenosyl-L-methionine <=> 2-Polyprenyl-6-methoxyphenol + S-Adenosyl-L-homocysteine (R08769, EC 2.1.1.222). Catalysed by 2-polyprenyl-6-hydroxyphenyl methylase / 3-demethylubiquinone-9 3-methyltransferase: BB934_14700.
6) 2-Polyprenyl-6-methoxyphenol <=> 2-Methoxy-6-all-trans-polyprenyl-1,4-benzoquinol. 2-Polyprenyl-6-methoxyphenol + Oxygen <=> 2-Methoxy-6-all-trans-polyprenyl-1,4-benzoquinol + H2O (R12658, EC 1.14.13.-). Catalysed by 2-octaprenyl-6-methoxyphenol hydroxylase: BB934_00785, BB934_12960.
7) 2-Methoxy-6-all-trans-polyprenyl-1,4-benzoquinol <=> 5-Methoxy-2-methyl-3-(all-trans-polyprenyl)benzene-1,4-diol. S-Adenosyl-L-methionine + 2-Methoxy-6-all-trans-polyprenyl-1,4-benzoquinol <=> S-Adenosyl-L-homocysteine + 5-Methoxy-2-methyl-3-(all-trans-polyprenyl)benzene-1,4-diol (R09737, EC 2.1.1.201). Catalysed by demethylmenaquinone methyltransferase / 2-methoxy-6-polyprenyl-1,4-benzoquinol methylase: BB934_11460.
8) 5-Methoxy-2-methyl-3-(all-trans-polyprenyl)benzene-1,4-diol <=> 3-Demethylubiquinol. Reaction R12067. No gene is listed for this step.
9) 3-Demethylubiquinol <=> Ubiquinol. S-Adenosyl-L-methionine + 3-Demethylubiquinol <=> S-Adenosyl-L-homocysteine + Ubiquinol (R12657, EC 2.1.1.64). Catalysed by 2-polyprenyl-6-hydroxyphenyl methylase / 3-demethylubiquinone-9 3-methyltransferase: BB934_14700.

## Pyridoxal phosphate biosynthesis, erythrose-4P => pyridoxal-P (module M00124, partly present)
1) D-Erythrose 4-phosphate <=> 4-Phospho-D-erythronate. Reaction R01825. No gene is listed for this step.
2) 4-Phospho-D-erythronate <=> 2-Oxo-3-hydroxy-4-phosphobutanoate. Reaction R04210. No gene is listed for this step.
3) 2-Oxo-3-hydroxy-4-phosphobutanoate <=> O-Phospho-4-hydroxy-L-threonine. O-Phospho-4-hydroxy-L-threonine + 2-Oxoglutarate <=> 2-Oxo-3-hydroxy-4-phosphobutanoate + L-Glutamate (R05085, EC 2.6.1.52). Catalysed by phosphoserine aminotransferase: BB934_08390.
4) O-Phospho-4-hydroxy-L-threonine <=> 2-Amino-3-oxo-4-phosphonooxybutyrate. O-Phospho-4-hydroxy-L-threonine + NAD+ <=> 2-Amino-3-oxo-4-phosphonooxybutyrate + NADH + H+ (R05681, EC 1.1.1.262). Catalysed by 4-hydroxythreonine-4-phosphate dehydrogenase: BB934_16480, BB934_22715.
5) 2-Amino-3-oxo-4-phosphonooxybutyrate <=> 3-Amino-2-oxopropyl phosphate. 2-Amino-3-oxo-4-phosphonooxybutyrate <=> 3-Amino-2-oxopropyl phosphate + CO2 (R07406, EC 1.1.1.262). Catalysed by 4-hydroxythreonine-4-phosphate dehydrogenase: BB934_16480, BB934_22715.
6) 3-Amino-2-oxopropyl phosphate <=> Pyridoxine phosphate. 3-Amino-2-oxopropyl phosphate + 1-Deoxy-D-xylulose 5-phosphate <=> Pyridoxine phosphate + Orthophosphate + 2 H2O (R05838, EC 2.6.99.2). Catalysed by pyridoxine 5-phosphate synthase: BB934_26850.
7) Pyridoxine phosphate <=> Pyridoxal phosphate. Pyridoxine phosphate + Oxygen <=> Hydrogen peroxide + Pyridoxal phosphate (R00278, EC 1.4.3.5). Catalysed by pyridoxamine 5'-phosphate oxidase: BB934_05560.

## NAD biosynthesis, tryptophan => quinolinate => NAD (module M00912, partly present)
1) L-Tryptophan <=> L-Formylkynurenine. L-Tryptophan + Oxygen <=> L-Formylkynurenine (R00678, EC 1.13.11.11). Catalysed by tryptophan 2,3-dioxygenase: BB934_06490.
2) L-Formylkynurenine <=> L-Kynurenine. L-Formylkynurenine + H2O <=> Formate + L-Kynurenine (R01959, EC 3.5.1.9). Catalysed by arylformamidase: BB934_19990.
3) L-Kynurenine <=> 3-Hydroxy-L-kynurenine. Reaction R01960. No gene is listed for this step.
4) 3-Hydroxy-L-kynurenine <=> 3-Hydroxyanthranilate. Reaction R02668. No gene is listed for this step.
5) 3-Hydroxyanthranilate <=> 2-Amino-3-carboxymuconate semialdehyde. Reaction R02665. No gene is listed for this step.
6) 2-Amino-3-carboxymuconate semialdehyde <=> Quinolinate. Quinolinate + H2O <=> 2-Amino-3-carboxymuconate semialdehyde (R04293). Non-enzymatic.
7) Quinolinate <=> Nicotinate D-ribonucleotide. Reaction R03348 (BB934_43620), as in step 3 of module M00115.
8) Nicotinate D-ribonucleotide <=> Deamino-NAD+. Reaction R03005 (BB934_09725), as in step 4 of module M00115.
9) Deamino-NAD+ <=> NAD+. Reaction R00189 (BB934_04140), as in step 5 of module M00115.

## Methylcitrate cycle (module M00982, partly present)
1) Oxaloacetate + Propanoyl-CoA <=> 2-Methylcitrate. Reaction R00931. No gene is listed for this step.
2) 2-Methylcitrate <=> 2-Methyl-trans-aconitate. Reaction R11263. No gene is listed for this step.
3) 2-Methyl-trans-aconitate <=> (Z)-But-2-ene-1,2,3-tricarboxylate. Reaction R11264. No gene is listed for this step.
4) (Z)-But-2-ene-1,2,3-tricarboxylate <=> (2S,3R)-3-Hydroxybutane-1,2,3-tricarboxylate. (2S,3R)-3-Hydroxybutane-1,2,3-tricarboxylate <=> (Z)-But-2-ene-1,2,3-tricarboxylate + H2O (R04425, EC 4.2.1.99). Catalysed by aconitate hydratase A / 2-methylisocitrate dehydratase: BB934_12995, BB934_16680.
5) (2S,3R)-3-Hydroxybutane-1,2,3-tricarboxylate <=> Succinate. (2S,3R)-3-Hydroxybutane-1,2,3-tricarboxylate <=> Pyruvate + Succinate (R00409, EC 4.1.3.30). Catalysed by isocitrate/methylisocitrate lyase: BB934_16810.
6) Succinate <=> Fumarate. Reaction R02164 (BB934_14015, BB934_14020, BB934_14005, BB934_14010), as in step 8 of module M00009.
7) Fumarate <=> (S)-Malate. Reaction R01082 (BB934_19260), as in step 9 of module M00009.
8) (S)-Malate <=> Oxaloacetate. Reaction R00342 (BB934_14045), as in step 10 of module M00009.

## Purine degradation, xanthine => urea (module M00546, partly present)
1) Xanthine <=> Urate. Reaction R02103 (BB934_01005, BB934_32585, BB934_34710, BB934_34900, BB934_37035, BB934_37275, BB934_01010, BB934_32590, BB934_34715, BB934_34905, BB934_37040, BB934_37270, BB934_04320, BB934_04315, BB934_01015, BB934_32595, BB934_34720, BB934_34910, BB934_37045, BB934_37265), as in step 7 of module M00958.
2) Urate <=> 5-Hydroxyisourate. Urate + NADH + H+ + Oxygen <=> 5-Hydroxyisourate + NAD+ + H2O (R09514, EC 1.14.13.113). Catalysed by FAD-dependent urate hydroxylase: BB934_43670.
3) 5-Hydroxyisourate <=> 5-Hydroxy-2-oxo-4-ureido-2,5-dihydro-1H-imidazole-5-carboxylate. 5-Hydroxyisourate + H2O <=> 5-Hydroxy-2-oxo-4-ureido-2,5-dihydro-1H-imidazole-5-carboxylate (R06601, EC 3.5.2.17). Catalysed by 5-hydroxyisourate hydrolase: BB934_20165.
4) 5-Hydroxy-2-oxo-4-ureido-2,5-dihydro-1H-imidazole-5-carboxylate <=> (S)-Allantoin. Reaction R06604. No gene is listed for this step.
5) (S)-Allantoin <=> Allantoate. (S)-Allantoin + H2O <=> Allantoate (R02425, EC 3.5.2.5). Catalysed by allantoinase: BB934_39960, BB934_40020; allantoinase: BB934_20170.
6) Allantoate <=> Urea. Reaction R02422. No gene is listed for this step.

## Galacturonate degradation, bacteria, galacturonate => pyruvate + glyceraldehyde-3P (module M00631, partly present)
1) D-Galacturonate <=> D-Tagaturonate (R01983, EC 5.3.1.12). Catalysed by glucuronate isomerase: BB934_25285, BB934_36290, BB934_38155.
2) D-Tagaturonate <=> D-Altronate. Reaction R02555. No gene is listed for this step.
3) D-Altronate <=> 2-Dehydro-3-deoxy-D-gluconate. D-Altronate <=> 2-Dehydro-3-deoxy-D-gluconate + H2O (R01540, EC 4.2.1.7). Catalysed by altronate dehydratase small subunit: BB934_10235; altronate dehydratase large subunit: BB934_10265.
4) 2-Dehydro-3-deoxy-D-gluconate <=> 2-Dehydro-3-deoxy-6-phospho-D-gluconate. Reaction R01541 (BB934_18825, BB934_41600), as in step 4 of module M00061.
5) 2-Dehydro-3-deoxy-6-phospho-D-gluconate <=> Pyruvate + D-Glyceraldehyde 3-phosphate. Reaction R05605 (BB934_18820), as in step 5 of module M00061.

## Proline metabolism (module M00972, partly present)
1) L-Ornithine <=> L-Glutamate 5-semialdehyde. L-Ornithine + 2-Oxoglutarate <=> L-Glutamate 5-semialdehyde + L-Glutamate (R00667, EC 2.6.1.13). Catalysed by ornithine--oxo-acid transaminase: BB934_01155.
2) L-Glutamate 5-semialdehyde <=> (S)-1-Pyrroline-5-carboxylate. L-Glutamate 5-semialdehyde <=> (S)-1-Pyrroline-5-carboxylate + H2O (R03314). Non-enzymatic.
3) (S)-1-Pyrroline-5-carboxylate <=> L-Proline. L-Proline + NAD+ <=> (S)-1-Pyrroline-5-carboxylate + NADH + H+ (R01248, EC 1.5.1.2). Catalysed by pyrroline-5-carboxylate reductase: BB934_18285. Alternatively: Reaction R01251 (BB934_18285), as in step 4 of module M00015.
4) L-Proline <=> (S)-1-Pyrroline-5-carboxylate. Reaction R01253 (BB934_14130), as in step 1 of module M00970.

## CMP-KDO biosynthesis, ribulose-5P => CMP-KDO (module M00063, partly present)
1) D-Ribulose 5-phosphate <=> D-Arabinose 5-phosphate. D-Arabinose 5-phosphate <=> D-Ribulose 5-phosphate (R01530, EC 5.3.1.13). Catalysed by arabinose-5-phosphate isomerase: BB934_09105.
2) D-Arabinose 5-phosphate <=> 3-Deoxy-D-manno-octulosonate 8-phosphate. 3-Deoxy-D-manno-octulosonate 8-phosphate + Orthophosphate <=> Phosphoenolpyruvate + D-Arabinose 5-phosphate + H2O (R03254, EC 2.5.1.55). Catalysed by 2-dehydro-3-deoxyphosphooctonate aldolase (KDO 8-P synthase): BB934_27310.
3) 3-Deoxy-D-manno-octulosonate 8-phosphate <=> 3-Deoxy-D-manno-octulosonate. Reaction R03350. No gene is listed for this step.
4) 3-Deoxy-D-manno-octulosonate <=> CMP-3-deoxy-D-manno-octulosonate. CTP + 3-Deoxy-D-manno-octulosonate <=> Diphosphate + CMP-3-deoxy-D-manno-octulosonate (R03351, EC 2.7.7.38). Catalysed by 3-deoxy-manno-octulosonate cytidylyltransferase (CMP-KDO synthetase): BB934_17505.

## C1-unit interconversion, prokaryotes (module M00140, partly present)
1) Tetrahydrofolate <=> 5,10-Methylenetetrahydrofolate. Reaction R00945 (glyA), as in step 1 of module M00346.
2) 5,10-Methylenetetrahydrofolate <=> 5,10-Methenyltetrahydrofolate. 5,10-Methylenetetrahydrofolate + NADP+ <=> 5,10-Methenyltetrahydrofolate + NADPH (R01220, EC 1.5.1.5). Catalysed by methylenetetrahydrofolate dehydrogenase (NADP+) / methenyltetrahydrofolate cyclohydrolase: BB934_13990.
3) 5,10-Methenyltetrahydrofolate <=> 10-Formyltetrahydrofolate. 5,10-Methenyltetrahydrofolate + H2O <=> 10-Formyltetrahydrofolate + H+ (R01655, EC 3.5.4.9). Catalysed by methylenetetrahydrofolate dehydrogenase (NADP+) / methenyltetrahydrofolate cyclohydrolase: BB934_13990.
4) 10-Formyltetrahydrofolate <=> Tetrahydrofolate. Reaction R00943. No gene is listed for this step.

## Isoleucine biosynthesis, pyruvate => 2-oxobutanoate (module M00535, partly present)
1) Pyruvate <=> (R)-2-Methylmalate. Reaction R07399. No gene is listed for this step.
2) (R)-2-Methylmalate <=> 2-Methylmaleate. (R)-2-Methylmalate <=> 2-Methylmaleate + H2O (R03896, EC 4.2.1.35). Catalysed by 3-isopropylmalate/(R)-2-methylmalate dehydratase large subunit: BB934_13150; 3-isopropylmalate/(R)-2-methylmalate dehydratase small subunit: BB934_13185.
3) 2-Methylmaleate <=> D-erythro-3-Methylmalate. 2-Methylmaleate + H2O <=> D-erythro-3-Methylmalate (R03898, EC 4.2.1.35). Catalysed by 3-isopropylmalate/(R)-2-methylmalate dehydratase large subunit: BB934_13150; 3-isopropylmalate/(R)-2-methylmalate dehydratase small subunit: BB934_13185.
4) D-erythro-3-Methylmalate <=> 2-Oxobutanoate. 2-Oxobutanoate + CO2 + NADH + H+ <=> D-erythro-3-Methylmalate + NAD+ (R00994, EC 1.1.1.85). Catalysed by 3-isopropylmalate dehydrogenase: BB934_13225.

## Ketone body biosynthesis, acetyl-CoA => acetoacetate/3-hydroxybutyrate/acetone (module M00088, partly present)
1) Acetyl-CoA <=> Acetoacetyl-CoA. Reaction R00238 (BB934_07645, BB934_14245, BB934_14880, BB934_23700, BB934_31455, BB934_33000, BB934_33595, BB934_36830, BB934_36935), as in step 28 of module M00087.
2) Acetoacetyl-CoA + Acetyl-CoA <=> (S)-3-Hydroxy-3-methylglutaryl-CoA. Reaction R01978. No gene is listed for this step.
3) (S)-3-Hydroxy-3-methylglutaryl-CoA <=> Acetoacetate + Acetyl-CoA. Reaction R01360. No gene is listed for this step.
4) Acetoacetate <=> (R)-3-Hydroxybutanoate. (R)-3-Hydroxybutanoate + NAD+ <=> Acetoacetate + NADH + H+ (R01361, EC 1.1.1.30). Catalysed by 3-hydroxybutyrate dehydrogenase: BB934_02585, BB934_17240, BB934_31390, BB934_36535.
5) From the product of step 3: Acetoacetate <=> Acetone. Acetoacetate <=> Acetone + CO2 (R01366, EC 4.1.1.4). Catalysed by acetoacetate decarboxylase: BB934_02595, BB934_11530, BB934_31395, BB934_36525.

## Betaine degradation, bacteria, betaine => pyruvate (module M00975, partly present)
1) Betaine <=> N,N-Dimethylglycine. Reaction R13016. No gene is listed for this step.
2) N,N-Dimethylglycine <=> Sarcosine. Reaction R01564 or R01565 or R13028. No gene is listed for this step.
3) Sarcosine <=> Glycine. Sarcosine + H2O + Oxygen <=> Glycine + Formaldehyde + Hydrogen peroxide (R00610, EC 1.5.3.1). Catalysed by sarcosine oxidase: BB934_22440.
4) Glycine <=> L-Serine. Reaction R00945 (glyA), as in step 1 of module M00346.
5) L-Serine <=> Pyruvate. L-Serine <=> Pyruvate + Ammonia (R00220, EC 4.3.1.17, 4.3.1.19). Catalysed by L-serine dehydratase: BB934_24310; threonine dehydratase: BB934_01455, BB934_13260, BB934_19815, BB934_24620, BB934_26910, BB934_34535, BB934_37465.

## Hydroxyproline degradation, trans-4-hydroxy-L-proline => 2-oxoglutarate (module M00948, partly present)
1) Hydroxyproline <=> cis-4-Hydroxy-D-proline (R03296, EC 5.1.1.8). Catalysed by 4-hydroxyproline epimerase: BB934_08130.
2) cis-4-Hydroxy-D-proline <=> 1-Pyrroline-4-hydroxy-2-carboxylate. Reaction R11428. No gene is listed for this step.
3) 1-Pyrroline-4-hydroxy-2-carboxylate <=> 2,5-Dioxopentanoate. 1-Pyrroline-4-hydroxy-2-carboxylate + H2O <=> 2,5-Dioxopentanoate + Ammonia (R02280, EC 3.5.4.22). Catalysed by 1-pyrroline-4-hydroxy-2-carboxylate deaminase: BB934_08135.
4) 2,5-Dioxopentanoate <=> 2-Oxoglutarate. 2,5-Dioxopentanoate + NADP+ + H2O <=> 2-Oxoglutarate + NADPH + H+ (R00264, EC 1.2.1.3). Catalysed by aldehyde dehydrogenase (NAD+): BB934_22530, BB934_23695, BB934_36160, BB934_41980.

## UDP-MurNAc biosynthesis, anhMurNAc => UDP-MurNAc (module M00996, partly present)
1) 1,6-Anhydro-N-acetyl-beta-muramate <=> N-Acetylmuramic acid 6-phosphate. ATP + 1,6-Anhydro-N-acetyl-beta-muramate + H2O <=> ADP + N-Acetylmuramic acid 6-phosphate (R12755, EC 2.7.1.170). Catalysed by anhydro-N-acetylmuramic acid kinase: BB934_15060, BB934_42385.
2) N-Acetylmuramic acid 6-phosphate <=> N-Acetylmuramate. Reaction R11785. No gene is listed for this step.
3) N-Acetylmuramate <=> N-Acetylmuramic acid alpha-1-phosphate. N-Acetylmuramate + ATP <=> N-Acetylmuramic acid alpha-1-phosphate + ADP (R11024, EC 2.7.1.221). Catalysed by N-acetylmuramate 1-kinase: BB934_11315.
4) N-Acetylmuramic acid alpha-1-phosphate <=> UDP-N-acetylmuramate. N-Acetylmuramic acid alpha-1-phosphate + UTP <=> UDP-N-acetylmuramate + Diphosphate (R11025, EC 2.7.7.99). Catalysed by N-acetyl-alpha-D-muramate 1-phosphate uridylyltransferase: BB934_11320.

## Phenylalanine biosynthesis, chorismate => phenylpyruvate => phenylalanine (module M00024, partly present)
1) Chorismate <=> Prephenate. Reaction R01715. No gene is listed for this step.
2) Prephenate <=> Phenylpyruvate. Prephenate <=> Phenylpyruvate + H2O + CO2 (R01373, EC 4.2.1.51). Catalysed by prephenate dehydratase: BB934_17510.
3) Phenylpyruvate <=> L-Phenylalanine. L-Phenylalanine + 2-Oxoglutarate <=> Phenylpyruvate + L-Glutamate (R00694, EC 2.6.1.1, 2.6.1.57, 2.6.1.9). Catalysed by aspartate aminotransferase: BB934_18510, BB934_31970, BB934_41795; histidinol-phosphate aminotransferase: BB934_14515; aromatic-amino-acid transaminase: BB934_09140.

## C10-C20 isoprenoid biosynthesis, bacteria (module M00364, partly present)
1) Dimethylallyl diphosphate + Isopentenyl diphosphate <=> Geranyl diphosphate. Dimethylallyl diphosphate + Isopentenyl diphosphate <=> Diphosphate + Geranyl diphosphate (R01658, EC 2.5.1.1). Catalysed by farnesyl diphosphate synthase: BB934_14905.
2) Geranyl diphosphate + Isopentenyl diphosphate <=> trans,trans-Farnesyl diphosphate. Geranyl diphosphate + Isopentenyl diphosphate <=> Diphosphate + trans,trans-Farnesyl diphosphate (R02003, EC 2.5.1.10). Catalysed by farnesyl diphosphate synthase: BB934_14905.
3) trans,trans-Farnesyl diphosphate + Isopentenyl diphosphate <=> Geranylgeranyl diphosphate. Reaction R02061. No gene is listed for this step.

## Tyrosine biosynthesis, chorismate => arogenate => tyrosine (module M00040, partly present)
1) Chorismate <=> Prephenate. Reaction R01715. No gene is listed for this step.
2) Prephenate <=> L-Arogenate. Oxaloacetate + L-Arogenate <=> L-Aspartate + Prephenate (R01731, EC 2.6.1.57). Catalysed by aromatic-amino-acid transaminase: BB934_09140.
3) L-Arogenate <=> L-Tyrosine. L-Arogenate + NAD+ <=> L-Tyrosine + CO2 + NADH + H+ (R00732, EC 1.3.1.43). Catalysed by cyclohexadieny/prephenate dehydrogenase: BB934_14520.

## GABA biosynthesis, eukaryotes, putrescine => GABA (module M00135, partly present)
1) Putrescine <=> N-Acetylputrescine. Reaction R01156. No gene is listed for this step.
2) N-Acetylputrescine <=> N4-Acetylaminobutanal. N-Acetylputrescine + H2O + Oxygen <=> N4-Acetylaminobutanal + Ammonia + Hydrogen peroxide (R04025, EC 1.4.3.4). Catalysed by monoamine oxidase: BB934_40295.
3) N4-Acetylaminobutanal <=> 4-Acetamidobutanoate. N4-Acetylaminobutanal + NAD+ + H2O <=> 4-Acetamidobutanoate + NADH + H+ (R05050, EC 1.2.1.3). Catalysed by aldehyde dehydrogenase (NAD+): BB934_22530, BB934_23695, BB934_36160, BB934_41980.
4) 4-Acetamidobutanoate <=> 4-Aminobutanoate. Reaction R01987. No gene is listed for this step.

## Phthalate degradation, phthalate => protocatechuate (module M00623, partly present)
1) Phthalate <=> cis-4,5-Dihydroxycyclohexa-1(6),2-diene-1,2-dicarboxylate. Reaction R03630. No gene is listed for this step.
2) cis-4,5-Dihydroxycyclohexa-1(6),2-diene-1,2-dicarboxylate <=> 4,5-Dihydroxyphthalate. cis-4,5-Dihydroxycyclohexa-1(6),2-diene-1,2-dicarboxylate + NAD+ <=> 4,5-Dihydroxyphthalate + NADH + H+ (R05275, EC 1.3.1.64). Catalysed by phthalate 4,5-cis-dihydrodiol dehydrogenase: BB934_42765.
3) 4,5-Dihydroxyphthalate <=> 3,4-Dihydroxybenzoate. 4,5-Dihydroxyphthalate <=> 3,4-Dihydroxybenzoate + CO2 (R01635, EC 4.1.1.55). Catalysed by 4,5-dihydroxyphthalate decarboxylase: BB934_24465.

## Glycogen degradation, glycogen => glucose-6P (module M00855, partly present)
1) Starch <=> D-Glucose 1-phosphate. Starch + Orthophosphate <=> Amylose + D-Glucose 1-phosphate (R02111, EC 2.4.1.1). Catalysed by glycogen phosphorylase: BB934_43025; 4-alpha-glucanotransferase: BB934_19885.
2) D-Glucose 1-phosphate <=> D-Glucose 6-phosphate (R08639, EC 5.4.2.2). Catalysed by phosphoglucomutase: BB934_10370.

## D-Arginine racemization, D-arginine => L-arginine (module M00947, partly present)
1) D-Arginine <=> 5-Guanidino-2-oxopentanoate. Reaction R11018. No gene is listed for this step.
2) 5-Guanidino-2-oxopentanoate <=> L-Arginine. 5-Guanidino-2-oxopentanoate + NADH + H+ + Ammonia <=> L-Arginine + NAD+ + H2O (R11031, EC 1.4.1.25). Catalysed by L-arginine dehydrogenase: BB934_32250. Alternatively: 5-Guanidino-2-oxopentanoate + NADPH + H+ + Ammonia <=> L-Arginine + NADP+ + H2O (R11032, EC 1.4.1.25). Catalysed by L-arginine dehydrogenase: BB934_32250.

## Dimethylsulfoniopropionate (DMSP) degradation, demethylation pathway, DMSP => methanethiol (module M00990, partly present)
1) S,S-Dimethyl-beta-propiothetin <=> 3-(Methylthio)propanoate. Reaction R10333. No gene is listed for this step.
2) 3-(Methylthio)propanoate <=> 3-(Methylthio)propanoyl-CoA. ATP + 3-(Methylthio)propanoate + CoA <=> AMP + Diphosphate + 3-(Methylthio)propanoyl-CoA (R10820, EC 6.2.1.44). Catalysed by 3-(methylthio)propionyl---CoA ligase: BB934_18815.
3) 3-(Methylthio)propanoyl-CoA <=> 3-(Methylthio)acryloyl-CoA. 3-(Methylthio)propanoyl-CoA + Acceptor <=> 3-(Methylthio)acryloyl-CoA + Reduced acceptor (R11130, EC 1.3.99.41). Catalysed by 3-(methylsulfanyl)propanoyl-CoA dehydrogenase: BB934_05705, BB934_07655, BB934_36925.
4) 3-(Methylthio)acryloyl-CoA <=> Methanethiol + Acetaldehyde. Reaction R10936. No gene is listed for this step.

## Further reactions
3-Oxopropanoate <=> 3-Hydroxypropanoate. 3-Hydroxypropanoate + NADP+ <=> 3-Oxopropanoate + NADPH + H+ (R09289, EC 1.1.1.-). Catalysed by 3-hydroxypropanoate dehydrogenase: BB934_12515.
3-Hydroxypropionyl-CoA <=> Propenoyl-CoA. 3-Hydroxypropionyl-CoA <=> Propenoyl-CoA + H2O (R03045, EC 4.2.1.17). Catalysed by enoyl-CoA hydratase: BB934_11470; 3-hydroxyacyl-CoA dehydrogenase / enoyl-CoA hydratase / 3-hydroxybutyryl-CoA epimerase: BB934_07640.
Propenoyl-CoA <=> Propanoyl-CoA. Propanoyl-CoA + NADP+ <=> Propenoyl-CoA + NADPH + H+ (R00919, EC 1.3.1.-). Catalysed by acrylyl-CoA reductase (NADPH): BB934_05725.
3-Methylfumaryl-CoA <=> (3S)-Citramalyl-CoA. 3-Methylfumaryl-CoA + H2O <=> (3S)-Citramalyl-CoA (R09282, EC 4.2.1.153). Catalysed by 3-methylfumaryl-CoA hydratase: BB934_09990.
Catechol <=> 2-Hydroxymuconate semialdehyde. Catechol + Oxygen <=> 2-Hydroxymuconate semialdehyde (R00816, EC 1.13.11.2). Catalysed by catechol 2,3-dioxygenase: BB934_07300.
2-Hydroxymuconate <=> gamma-Oxalocrotonate (R03966, EC 5.3.2.6). Catalysed by 4-oxalocrotonate tautomerase: BB934_37545.
4-Methylcatechol <=> 2-Hydroxy-5-methyl-cis,cis-muconic semialdehyde. 4-Methylcatechol + Oxygen <=> 2-Hydroxy-5-methyl-cis,cis-muconic semialdehyde (R05295, EC 1.13.11.2). Catalysed by catechol 2,3-dioxygenase: BB934_07300.
2-Hydroxy-5-methyl-cis,cis-muconate <=> 2-Oxo-5-methyl-cis-muconate (R05389, EC 5.3.2.6). Catalysed by 4-oxalocrotonate tautomerase: BB934_37545.
3-Oxo-OPC8-CoA <=> OPC6-CoA. OPC6-CoA + Acetyl-CoA <=> CoA + 3-Oxo-OPC8-CoA (R07891, EC 2.3.1.16). Catalysed by acetyl-CoA acyltransferase: BB934_36935.
3-Oxo-OPC6-CoA <=> OPC4-CoA. OPC4-CoA + Acetyl-CoA <=> CoA + 3-Oxo-OPC6-CoA (R07895, EC 2.3.1.16). Catalysed by acetyl-CoA acyltransferase: BB934_36935.
3-Oxo-OPC4-CoA <=> (+)-7-Isojasmonic acid CoA. (+)-7-Isojasmonic acid CoA + Acetyl-CoA <=> CoA + 3-Oxo-OPC4-CoA (R07899, EC 2.3.1.16). Catalysed by acetyl-CoA acyltransferase: BB934_36935.
2-Oxoglutarate <=> L-Glutamate. L-Glutamate + NADP+ + H2O <=> 2-Oxoglutarate + Ammonia + NADPH + H+ (R00248, EC 1.4.1.13). Catalysed by glutamate synthase (NADPH) large chain: BB934_09080; glutamate synthase (NADPH) small chain: gltD (BB934_09085).
5'-Methylthioadenosine <=> 5-Methylthio-D-ribose. 5'-Methylthioadenosine + H2O <=> Adenine + 5-Methylthio-D-ribose (R01401, EC 3.2.2.9). Catalysed by adenosylhomocysteine nucleosidase: BB934_33335.
5'-Methylthioadenosine <=> S-Methyl-5-thio-D-ribose 1-phosphate. 5'-Methylthioadenosine + Orthophosphate <=> Adenine + S-Methyl-5-thio-D-ribose 1-phosphate (R01402, EC 2.4.2.28). Catalysed by 5'-methylthioadenosine phosphorylase: BB934_18115; purine-nucleoside/S-methyl-5'-thioadenosine phosphorylase / adenosine deaminase: BB934_18260.
4-Methylthio-2-oxobutanoic acid <=> L-Methionine. 4-Methylthio-2-oxobutanoic acid + L-Glutamate <=> L-Methionine + 2-Oxoglutarate (R07396, EC 2.6.1.57). Catalysed by aromatic-amino-acid transaminase: BB934_09140.
(5S,6S)-6-Amino-5-hydroxycyclohexa-1,3-diene-1-carboxylate <=> (1R,6S)-6-Amino-5-oxocyclohex-2-ene-1-carboxylate (R09707, EC 5.3.3.17). Catalysed by trans-2,3-dihydro-3-hydroxyanthranilate isomerase: BB934_19420, BB934_29780, BB934_38640.
5-Oxopentanoate <=> Glutarate. 5-Oxopentanoate + NAD+ + H2O <=> Glutarate + NADH + H+ (R02401, EC 1.2.1.20). Catalysed by succinate-semialdehyde dehydrogenase / glutarate-semialdehyde dehydrogenase: BB934_02675, gabD (BB934_10065), gabD (BB934_17895), gabD (BB934_42060).
Glutarate <=> Glutaryl-CoA. Glutarate + Succinyl-CoA <=> Glutaryl-CoA + Succinate (R13035, EC 2.8.3.-). Catalysed by glutaryl-CoA transferase: BB934_10440.
Glutaryl-CoA <=> Crotonoyl-CoA. Glutaryl-CoA + Electron-transferring flavoprotein <=> Crotonoyl-CoA + Reduced electron-transferring flavoprotein + CO2 (R02488, EC 1.3.8.6). Catalysed by glutaryl-CoA dehydrogenase: BB934_10450.
L-Lysine <=> D-Lysine (R00460, EC 5.1.1.10). Catalysed by amino-acid racemase: BB934_07320.
D-Lysine <=> 6-Amino-2-oxohexanoate (R13034). Catalysed by D-lysine oxidase: BB934_20425, BB934_32255.
L-2-Aminoadipate 6-semialdehyde <=> L-2-Aminoadipate (R13037). Catalysed by L-aminoadipate-semialdehyde dehydrogenase: BB934_10685.
alpha-D-Glucose 6-phosphate <=> beta-D-Glucose 6-phosphate (R02739, EC 5.3.1.9). Catalysed by glucose-6-phosphate isomerase: BB934_06675.
2-Phosphoglycolate <=> Glycolate. 2-Phosphoglycolate + H2O <=> Glycolate + Orthophosphate (R01334, EC 3.1.3.18). Catalysed by phosphoglycolate phosphatase: BB934_04190, BB934_13095, BB934_21095.
Glycolate + Oxygen <=> Glyoxylate + Hydrogen peroxide (R00475, EC 1.1.3.15). Catalysed by glycolate dehydrogenase FAD-linked subunit: BB934_06925; glycolate dehydrogenase FAD-binding subunit: BB934_06920; glycolate dehydrogenase iron-sulfur subunit: BB934_06910.
Hydroxypyruvate <=> D-Glycerate. D-Glycerate + NADP+ <=> Hydroxypyruvate + NADPH + H+ (R01392, EC 1.1.1.79, 1.1.1.81). Catalysed by glyoxylate/hydroxypyruvate reductase: BB934_17405, BB934_41970.
L-Proline <=> L-Prolyl-[pcp]. L-Proline + Peptidyl-carrier protein + ATP <=> L-Prolyl-[pcp] + AMP + Diphosphate (R06746, EC 6.2.1.53). Catalysed by L-proline---[L-prolyl-carrier protein] ligase: BB934_08575.
L-Prolyl-[pcp] <=> Pyrrole-2-carbonyl-[pcp]. L-Prolyl-[pcp] + 2 Electron-transferring flavoprotein <=> Pyrrole-2-carbonyl-[pcp] + 2 Reduced electron-transferring flavoprotein (R06747, EC 1.3.8.14). Catalysed by L-prolyl-PCP dehydrogenase: BB934_08570.
D-Ribulose 1-phosphate <=> Glycerone phosphate. D-Ribulose 1-phosphate <=> Glycerone phosphate + Glycolaldehyde (R12696, EC 4.1.2.17). Catalysed by L-fuculose-phosphate aldolase: BB934_34695.
4-Amino-5-hydroxymethyl-2-methylpyrimidine diphosphate + 2-(2-Carboxy-4-methylthiazol-5-yl)ethyl phosphate <=> Thiamin monophosphate. 4-Amino-5-hydroxymethyl-2-methylpyrimidine diphosphate + 2-(2-Carboxy-4-methylthiazol-5-yl)ethyl phosphate <=> Thiamin monophosphate + Diphosphate + CO2 (R10712, EC 2.5.1.3). Catalysed by thiamine-phosphate pyrophosphorylase: BB934_08795.
Thiamin monophosphate <=> Thiamin diphosphate. ATP + Thiamin monophosphate <=> ADP + Thiamin diphosphate (R00617, EC 2.7.4.16). Catalysed by thiamine-monophosphate kinase: BB934_26970.
Demethylmenaquinol <=> Menaquinol. Demethylmenaquinol + S-Adenosyl-L-methionine <=> Menaquinol + S-Adenosyl-L-homocysteine (R09736, EC 2.1.1.163). Catalysed by demethylmenaquinone methyltransferase / 2-methoxy-6-polyprenyl-1,4-benzoquinol methylase: BB934_11460.
Xylitol <=> D-Xylulose. Xylitol + NAD+ <=> D-Xylulose + NADH + H+ (R01896, EC 1.1.1.9). Catalysed by D-xylulose reductase: BB934_16540.
D-Xylulose <=> D-Xylulose 5-phosphate. ATP + D-Xylulose <=> ADP + D-Xylulose 5-phosphate (R01639, EC 2.7.1.17). Catalysed by xylulokinase: BB934_25400.
trans-Cinnamate <=> cis-3-(3-Carboxyethenyl)-3,5-cyclohexadiene-1,2-diol. trans-Cinnamate + Oxygen + NADH + H+ <=> cis-3-(3-Carboxyethenyl)-3,5-cyclohexadiene-1,2-diol + NAD+ (R06783, EC 1.14.12.19). Catalysed by 3-phenylpropionate/trans-cinnamate dioxygenase ferredoxin reductase component: BB934_08650.
trans-3-Hydroxycinnamate <=> trans-2,3-Dihydroxycinnamate. trans-3-Hydroxycinnamate + Oxygen + NADH + H+ <=> trans-2,3-Dihydroxycinnamate + H2O + NAD+ (R06787, EC 1.14.13.127). Catalysed by 3-(3-hydroxy-phenyl)propionate hydroxylase: BB934_15715, BB934_33830, BB934_36775.
Coproporphyrin III <=> Fe-coproporphyrin III. Fe-coproporphyrin III + 2 H+ <=> Coproporphyrin III + Fe2+ (R11329, EC 4.99.1.9). Catalysed by protoporphyrin/coproporphyrin ferrochelatase: BB934_09120.
L-Galactose <=> L-Galactono-1,4-lactone. L-Galactose + NAD+ <=> L-Galactono-1,4-lactone + NADH + H+ (R07675, EC 1.1.1.122). Catalysed by D-threo-aldose 1-dehydrogenase: BB934_24905.
Oxaloacetate <=> L-Aspartate. L-Aspartate + 2-Oxoglutarate <=> Oxaloacetate + L-Glutamate (R00355, EC 2.6.1.1). Catalysed by aspartate aminotransferase: BB934_18510, BB934_31970, BB934_41795.
Glycine <=> 5-Aminolevulinate. Succinyl-CoA + Glycine <=> 5-Aminolevulinate + CoA + CO2 (R00830, EC 2.3.1.37). Catalysed by 5-aminolevulinate synthase: BB934_07155, BB934_22200.
Sirohydrochlorin <=> Siroheme. Siroheme + 2 H+ <=> Fe2+ + Sirohydrochlorin (R02864, EC 4.99.1.4). Catalysed by uroporphyrin-III C-methyltransferase / precorrin-2 dehydrogenase / sirohydrochlorin ferrochelatase: BB934_25255.
N-Acetyl-L-citrulline <=> L-Citrulline. N-Acetyl-L-citrulline + H2O <=> Acetate + L-Citrulline (R09107, EC 3.5.1.16). Catalysed by acetylornithine deacetylase: BB934_01450, BB934_07965, BB934_24565, BB934_42120.
Anthraniloyl-CoA <=> 2-Methylquinolin-4-ol. Anthraniloyl-CoA + 2 Malonyl-CoA <=> 2-Methylquinolin-4-ol + 3 CO2 + 3 CoA (R12049, EC 2.3.1.-). Catalysed by acyl carrier protein: BB934_22680.
Indoleglycerol phosphate <=> Indole. Indoleglycerol phosphate <=> Indole + D-Glyceraldehyde 3-phosphate (R02340, EC 4.2.1.20). Catalysed by tryptophan synthase alpha chain: BB934_11350; tryptophan synthase beta chain: BB934_11355.
2-Dehydropantoate <=> (R)-Pantoate. (R)-Pantoate + NADP+ <=> 2-Dehydropantoate + NADPH + H+ (R02472, EC 1.1.1.169). Catalysed by 2-dehydropantoate 2-reductase: BB934_25015, BB934_25090, BB934_33900, BB934_35985.
Acetate <=> Acetyl-CoA. ATP + Acetate + CoA <=> AMP + Diphosphate + Acetyl-CoA (R00235, EC 6.2.1.1). Catalysed by acetyl-CoA synthetase: BB934_13585, BB934_19325, BB934_40575.
L-Gulonate <=> L-Gulono-1,4-lactone. L-Gulono-1,4-lactone + H2O <=> L-Gulonate (R02933, EC 3.1.1.17). Catalysed by gluconolactonase: BB934_20110, BB934_38050.
5,10-Methylenetetrahydrofolate <=> 5-Methyltetrahydrofolate. 5-Methyltetrahydrofolate + NAD+ <=> 5,10-Methylenetetrahydrofolate + NADH + H+ (R07168, EC 1.5.1.54). Catalysed by methylenetetrahydrofolate reductase (NADH): BB934_18975.
D-Glyceraldehyde 3-phosphate <=> 3-Phospho-D-glycerate. D-Glyceraldehyde 3-phosphate + NADP+ + H2O <=> 3-Phospho-D-glycerate + NADPH + H+ (R01058, EC 1.2.1.9). Catalysed by glyceraldehyde-3-phosphate dehydrogenase (NADP+): BB934_36380.
Thiamin monophosphate <=> Thiamine. Thiamin monophosphate + H2O <=> Thiamine + Orthophosphate (R02135, EC 3.1.3.100). Catalysed by ribosome biogenesis GTPase / thiamine phosphate phosphatase: BB934_30635.
L-Tryptophan <=> Tryptamine. L-Tryptophan <=> Tryptamine + CO2 (R00685, EC 4.1.1.105, 4.1.1.28). Catalysed by aromatic-L-amino-acid/L-tryptophan decarboxylase: BB934_25625, BB934_44785.
2-trans,6-trans-Farnesal <=> Farnesoic acid. 2-trans,6-trans-Farnesal + NAD+ + H2O <=> Farnesoic acid + NADH + H+ (R08146, EC 1.2.1.3). Catalysed by aldehyde dehydrogenase (NAD+): BB934_22530, BB934_23695, BB934_36160, BB934_41980.
Naphthalene <=> cis-1,2-Dihydronaphthalene-1,2-diol. Naphthalene + Oxygen + NADH + H+ <=> cis-1,2-Dihydronaphthalene-1,2-diol + NAD+ (R02968, EC 1.14.12.12). Catalysed by naphthalene 1,2-dioxygenase ferredoxin reductase component: BB934_42075.
Nicotinate <=> 6-Hydroxynicotinate. Nicotinate + H2O + 2 Ferricytochrome <=> 6-Hydroxynicotinate + 2 Ferrocytochrome + 2 H+ (R09473, EC 1.17.2.1). Catalysed by nicotinate dehydrogenase subunit A: BB934_38760; nicotinate dehydrogenase subunit B: BB934_38765.
Maleic acid <=> Fumarate (R01087, EC 5.2.1.1). Catalysed by maleate isomerase: BB934_42480.
